Unassigned in Acinetobacter baumannii OIFC098
Subsystem of AGORA2 Acinetobacter baumannii OIFC098, a genome-scale metabolic model of Acinetobacter baumannii OIFC098, version 2.01. It holds 5 reactions and 4 genes.

- ATP + proton + Propionate -> Propinol adenylate + Diphosphate in the cytosol. Propanoate:CoA ligase (AMP-forming) irreversible, encoded by ACIN5098_RS07150.
- Propinol adenylate + Coenzyme A <-> AMP + proton + Propanoyl-CoA in the cytosol. Propinol Adenylate:Coa Ligase (AMP-Forming) Ec:6.2.1.17 Ec:6.2.1.1, encoded by ACIN5098_RS07150.
- ATP + D-glycerate -> 3-Phospho-D-glycerate + ADP + proton in the cytosol. ATP:(R)-Glycerate 3-Phosphotransferase Ec:2.7.1.31, encoded by ACIN5098_RS15655.
- Isocitrate + Nicotinamide adenine dinucleotide phosphate <-> oxalatosuccinate(3-) + proton + Nicotinamide adenine dinucleotide phosphate - reduced in the cytosol. Isocitrate:NADP+ Oxidoreductase (Decarboxylating) Ec:1.1.1.42, encoded by ACIN5098_RS16310 or ACIN5098_RS16300.
- oxalatosuccinate(3-) + proton -> 2-Oxoglutarate + Carbon dioxide in the cytosol. Oxalosuccinate:NADP+ Oxidoreductase (Decarboxylating) Ec:1.1.1.42, encoded by ACIN5098_RS16300 or ACIN5098_RS16310.

Genes: ACIN5098_RS16300, ACIN5098_RS16310, ACIN5098_RS07150, ACIN5098_RS15655